AGORA2 Escherichia coli KTE235: Ascorbate and aldarate metabolism
Organism: Escherichia coli KTE235
8 reactions and 12 genes.

- 2-Dehydro-3-deoxy-L-pentonate → 2,5-Dioxopentanoate + H2O in the cytosol. 2-Dehydro-3-deoxy-L-arabinonate hydro-lyase (EC 4.2.1.43), encoded by WP_000048190.1 or A195_RS15630. MetaNetX MNXR7131.
- L-ascorbate-6-phosphate + H2O → 3-keto-L-gulonate-6-phosphate + H+ in the cytosol. L-ascorbate 6-phosphate lactonase (EC 3.1.1.-), encoded by A195_RS04125. MetaNetX MNXR68413.
- D-Galactarate → 5-Dehydro-4-deoxy-D-glucarate + H2O in the cytosol. galactarate dehydratase (EC 4.2.1.42), encoded by (WP_001273753.1 or A195_RS09580) or (WP_001226594.1 or A195_RS06130). MetaNetX MNXR2498.
- 5-Dehydro-4-deoxy-D-glucarate → 2-Hydroxy-3-oxopropanoate + Pyruvate in the cytosol. 5-dehydro-4-deoxyglucarate aldolase (EC 4.1.2.20), encoded by A195_RS09590. MetaNetX MNXR2674.
- 2-Hydroxy-3-oxopropanoate + Pyruvate ⇌ 2-Dehydro-3-deoxy-D-glucarate in the cytosol. 2-dehydro-3-deoxyglucarate aldolase (EC 4.1.2.20), encoded by A195_RS09590. MetaNetX MNXR6097.
- D-glucarate(2-) → 5-Dehydro-4-deoxy-D-glucarate + H2O in the cytosol. glucarate dehydratase (EC 4.2.1.40), encoded by A195_RS11670 or WP_001550218.1 or WP_000098243.1. MetaNetX MNXR2675.
- D-glucarate(2-) → 2-Dehydro-3-deoxy-D-glucarate + H2O in the cytosol. D-glucarate hydro-lyase (EC 4.2.1.40), encoded by WP_000098243.1 or WP_001550218.1 or A195_RS11670. MetaNetX MNXR17798.
- L-gulono-1,4-lactone + H2O ⇌ L-gulonate + H+ in the cytosol. L-Gulono-1,4-lactone lactonohydrolase, encoded by WP_000635534.1.

Genes: WP_000048190.1, A195_RS15630, A195_RS09590, A195_RS04125, WP_001273753.1, A195_RS09580, WP_001226594.1, A195_RS06130, A195_RS11670, WP_001550218.1, WP_000098243.1, WP_000635534.1